Metapenta model (FLAGlab/MetaPeNTACore): Inositol phosphate metabolism
Organism: an organism or community that the file does not name
26 reactions.
The model file names no subsystems; reactions are grouped by the subsystem or pathway that their identifiers have in BiGG, VMH, KEGG or MetaCyc, so a group may be only a fragment of its pathway.

reaction | equation | compartment | EC | gene rule | PMID
D-myo-inositol-1,3-bisphosphate 3-phosphohydrolase | D-myo-Inositol 1,3-bisphosphate; + H2O; ⇌ Inositol 1-phosphate; + Orthophosphate; | several | - | - | -
1D-myo-inositol 1-phosphate phosphohydrolase | Inositol 1-phosphate; + H2O; ⇌ myo-Inositol; + Orthophosphate; | several | - | - | -
1D-myo-inositol 4-phosphate phosphohydrolase | myo-Inositol 4-phosphate; + H2O; ⇌ myo-Inositol; + Orthophosphate; | several | - | - | -
1-phosphatidyl-1D-myo-inositol 3-phosphate 3-phosphohydrolase | 1-Phosphatidyl-1D-myo-inositol 3-phosphate; + H2O; ⇌ 1-Phosphatidyl-D-myo-inositol; + Orthophosphate; | several | - | - | -
myo-inositol-hexakisphosphate 3-phosphohydrolase | Phytic acid; + H2O; ⇌ D-myo-Inositol 1,2,4,5,6-pentakisphosphate; + Orthophosphate; | several | - | - | -
D-myo-inositol-1,4-bisphosphate 1-phosphohydrolase | 1D-myo-Inositol 1,4-bisphosphate; + H2O; ⇌ myo-Inositol 4-phosphate; + Orthophosphate; | several | - | - | -
D-myo-inositol-1,4,5-trisphosphate 5-phosphohydrolase | D-myo-Inositol 1,4,5-trisphosphate; + H2O; ⇌ 1D-myo-Inositol 1,4-bisphosphate; + Orthophosphate; | several | - | - | -
D-myo-inositol 1,3,4-trisphosphate 1-phosphohydrolase | 1D-myo-Inositol 1,3,4-trisphosphate; + H2O; ⇌ D-myo-Inositol 3,4-bisphosphate; + Orthophosphate; | several | - | - | -
D-myo-inositol 1,3,4,5-tetrakisphosphate 5-phosphohydrolase | 1D-myo-Inositol 1,3,4,5-tetrakisphosphate; + H2O; ⇌ 1D-myo-Inositol 1,3,4-trisphosphate; + Orthophosphate; | several | - | - | -
D-myo-inositol 1,3,4,5-tetrakisphosphate 3-phosphohydrolase | 1D-myo-Inositol 1,3,4,5-tetrakisphosphate; + H2O; ⇌ D-myo-Inositol 1,4,5-trisphosphate; + Orthophosphate; | several | - | - | -
phosphatidylinositol-3,4,5-trisphosphate 3-phosphohydrolase | Phosphatidylinositol-3,4,5-trisphosphate; + H2O; ⇌ 1-Phosphatidyl-D-myo-inositol 4,5-bisphosphate; + Orthophosphate; | several | - | - | -
1-phosphatidyl-1D-myo-inositol-4,5-bisphosphate inositoltrisphosphohydrolase | 1-Phosphatidyl-D-myo-inositol 4,5-bisphosphate; + H2O; ⇌ D-myo-Inositol 1,4,5-trisphosphate; + 1,2-Diacyl-sn-glycerol; | several | - | - | -
1-phosphatidyl-D-myo-inositol inositolphosphohydrolase | 1-Phosphatidyl-D-myo-inositol; + H2O; ⇌ Inositol 1-phosphate; + 1,2-Diacyl-sn-glycerol; | several | - | - | -
ATP:1D-myo-inositol-1,4,5-trisphosphate 6-phosphotransferase | ATP; + D-myo-Inositol 1,4,5-trisphosphate; ⇌ ADP; + 1D-myo-Inositol 1,4,5,6-tetrakisphosphate; | several | - | - | -
ATP:1-phosphatidyl-1D-myo-inositol 4-phosphotransferase | ATP; + 1-Phosphatidyl-D-myo-inositol; ⇌ ADP; + 1-Phosphatidyl-1D-myo-inositol 4-phosphate; | several | - | - | -
ATP:1-phosphatidyl-1D-myo-inositol 3-phosphotransferase | ATP; + 1-Phosphatidyl-D-myo-inositol; ⇌ ADP; + 1-Phosphatidyl-1D-myo-inositol 3-phosphate; | several | - | - | -
ATP:1D-myo-inositol-1,3,4-trisphosphate 5-phosphotransferase | ATP; + 1D-myo-Inositol 1,3,4-trisphosphate; ⇌ ADP; + 1D-myo-Inositol 1,3,4,5-tetrakisphosphate; | several | - | - | -
ATP:1D-myo-inositol-1,3,4-trisphosphate 6-phosphotransferase | ATP; + 1D-myo-Inositol 1,3,4-trisphosphate; ⇌ ADP; + 1D-myo-Inositol 1,3,4,6-tetrakisphosphate; | several | - | - | -
ATP:1-phosphatidyl-1D-myo-inositol-4-phosphate 5-phosphotransferase | ATP; + 1-Phosphatidyl-1D-myo-inositol 4-phosphate; ⇌ ADP; + 1-Phosphatidyl-D-myo-inositol 4,5-bisphosphate; | several | - | - | -
ATP:1D-myo-inositol-1,3,4,6-tetrakisphosphate 5-phosphotransferase | ATP; + 1D-myo-Inositol 1,3,4,6-tetrakisphosphate; ⇌ ADP; + 1D-myo-Inositol 1,3,4,5,6-pentakisphosphate; | several | - | - | -
ATP:1D-myo-inositol-3,4,5,6-tetrakisphosphate 1-phosphotransferase | ATP; + 1D-myo-Inositol 3,4,5,6-tetrakisphosphate; ⇌ ADP; + 1D-myo-Inositol 1,3,4,5,6-pentakisphosphate; | several | - | - | -
ATP:1D-myo-inositol 1,3,4,5,6-pentakisphosphate 2-phosphotransferase | Phytic acid; + ADP; ⇌ 1D-myo-Inositol 1,3,4,5,6-pentakisphosphate; + ATP; | several | - | - | -
ATP:1D-myo-inositol-1,4,5,6-tetrakisphosphate 3-phosphotransferase | ATP; + 1D-myo-Inositol 1,4,5,6-tetrakisphosphate; ⇌ ADP; + 1D-myo-Inositol 1,3,4,5,6-pentakisphosphate; | several | - | - | -
ATP:1-phosphatidyl-1D-myo-inositol-3-phosphate 5-phosphotransferase | ATP; + 1-Phosphatidyl-1D-myo-inositol 3-phosphate; ⇌ ADP; + 1-Phosphatidyl-1D-myo-inositol 3,5-bisphosphate; | several | - | - | -
CDP-diacylglycerol:myo-inositol 3-phosphatidyltransferase | CDP-diacylglycerol; + myo-Inositol; ⇌ CMP; + 1-Phosphatidyl-D-myo-inositol; | several | - | - | -
1D-chiro-inositol:NAD+ oxidoreductase | 1D-chiro-Inositol; + NAD+; ⇌ 1-Keto-D-chiro-inositol; + NADH; + H+; | several | - | - | -